# De Novo Triacylglycerol Biosynthesis TG(20:0/20:2(11Z,14Z)/20:4(5Z,8Z,11Z,14Z)) (SMP0091492, PW092512)

Organism: Rattus norvegicus
Category: Metabolite Pathway / Metabolic

## Steps
1. NADH + Dihydroxyacetone phosphate + Hydrogen Ion => NAD + Glycerol 3-phosphate; catalysed by Glycerol-3-phosphate dehydrogenase [NAD(+)], cytoplasmic (Gpd1l)
2. Eicosanoyl-CoA + Glycerol 3-phosphate => Coenzyme A + LPA(20:0/0:0); catalysed by Glycerol-3-phosphate acyltransferase 2, mitochondrial (Gpat2)
3. Transport: LPA(20:0/0:0) [Mitochondrial Outer Membrane] => LPA(20:0/0:0) [Endoplasmic Reticulum Membrane]
4. LPA(20:0/0:0) + Eicosadienoyl-CoA => Coenzyme A + PA(20:0/20:2(11Z,14Z)); catalysed by 1-acylglycerol-3-phosphate O-acyltransferase 1
5. Water + PA(20:0/20:2(11Z,14Z)) => DG(20:0/20:2(11Z,14Z)/0:0) + Phosphate; catalysed by Lipin 2
6. DG(20:0/20:2(11Z,14Z)/0:0) + Arachidonyl-CoA => Coenzyme A + TG(20:0/20:2(11Z,14Z)/20:4(5Z,8Z,11Z,14Z)); catalysed by Diacylglycerol O-acyltransferase (Dgat1)

## Linked pathways
Glycolysis via Dihydroxyacetone phosphate

## Proteins
Glycerol-3-phosphate dehydrogenase [NAD(+)] (Gpd1l, D3ZAP9); Glycerol-3-phosphate acyltransferase 2, mitochondrial (Gpat2, D3ZI76); 1-acylglycerol-3-phosphate O-acyltransferase 1; Lipin 2; Diacylglycerol O-acyltransferase 1 (Dgat1, Q9ERM3)

## Metabolites
Arachidonyl-CoA; Coenzyme A; DG(20:0/20:2(11Z,14Z)/0:0); Dihydroxyacetone phosphate; Eicosadienoyl-CoA; Eicosanoyl-CoA; Glycerol 3-phosphate; Hydrogen Ion; LPA(20:0/0:0); NAD; NADH; PA(20:0/20:2(11Z,14Z)); Phosphate; TG(20:0/20:2(11Z,14Z)/20:4(5Z,8Z,11Z,14Z)); Water

## Summary
A triglyceride (TG, triacylglycerol, TAG, or triacylglyceride) is an ester derived from glycerol and three fatty acids. Triglycerides are the main constituents of body fat in humans and other animals, as well as vegetable fat. They are also present in the blood to enable the bidirectional transference of adipose fat and blood glucose from the liver, and are a major component of human skin oils (Wikipedia). De novo biosynthesis of triglycerides is also known as the phosphatidic acid pathway, and it is mainly associated with the liver and adipose tissue. All membrane-localized enzymes are coloured dark green in the image. First, dihydroxyacetone phosphate (or glycerone phosphate) from glycolysis is used by the cytosolic enzyme glycerol-3-phosphate dehydrogenase [NAD(+)] to synthesize sn-glycerol 3-phosphate. Second, the mitochondrial outer membrane enzyme glycerol-3-phosphate acyltransferase esterifies an acyl-group to the sn-1 position of sn-glycerol 3-phosphate to form 1-acyl-sn-glycerol 3-phosphate (lysophosphatidic acid or LPA). The next three steps are localized to the endoplasmic reticulum membrane. The enzyme 1-acyl-sn-glycerol-3-phosphate acyltransferase converts LPA into phosphatidic acid (1,2-diacyl-sn-glycerol 3-phosphate) by esterifying an acyl-group to the sn-2 position of the glycerol backbone. Next, magnesium-dependent phosphatidate phosphatase catalyzes the conversion of phosphatidic acid into diacylglycerol. Last, the enzyme diacylglycerol O-acyltransferase synthesizes triacylglycerol from diacylglycerol and a fatty acyl-CoA.

## References
PMID 15057822, PMID 22673903